Selenocompound metabolism in Dorea longicatena 1 (metagenomic species pangenome msp_0307)
Subsystem of Gut microbiome atlas model msp_0307, a genome-scale metabolic model of Dorea longicatena 1 (metagenomic species pangenome msp_0307). It holds 8 reactions.
The model file names no subsystems; reactions are grouped by the subsystem or pathway that their identifiers have in BiGG, VMH, KEGG or MetaCyc, so a group may be only a fragment of its pathway.

- H2O + Selenomethionine <-> NH3 + 2-Oxobutyrate + Methaneselenol in the cytosol. Selenomethionine methanethiol-lyase (deaminating) (EC 4.4.1.11), no gene assigned.
- ATP + Selenate <-> PPi + Adenylylselenate in the cytosol. ATP:sulfate adenylyltransferase (EC 2.7.7.4), no gene assigned.
- Selenocysteine + O-Succinylhomoserine <-> Succinate + H+ + Selenocystathionine in the cytosol. O-Succinyl-L-homoserine succinate-lyase (adding cysteine) (EC 2.5.1.48), no gene assigned.
- H2O + Selenocystathionine -> NH3 + Pyruvate + Selenohomocysteine in the cytosol. Selenocystathionine L-homocysteine-lyase (deaminating) (EC 4.4.1.8), no gene assigned.
- Selenocysteine + O-Phosphorylhomoserine <-> Phosphate + H+ + Selenocystathionine in the cytosol. O-Phosphorylhomoserine succinate-lyase (adding cysteine) (EC 2.5.1.48), no gene assigned.
- 3 NADPH + 3 H+ + Selenite -> 3 H2O + 3 NADP + Selenide in the cytosol. Hydrogen selenide:NADP+ oxidoreductase (EC 1.8.1.-), no gene assigned.
- H2O + ATP + Selenide <-> Phosphate + AMP + 2 H+ + Selenophosphate in the cytosol. ATP:selenide, water phosphotransferase (EC 2.7.9.3), no gene assigned.
- 2 H+ + Selenophosphate + L-Seryl-tRNA(Sec) <-> Phosphate + L-Selenocysteinyl-tRNA(Sec) in the cytosol. selenocysteine synthase (EC 2.9.1.1), no gene assigned.